One subsystem of SRR9206206.asm1 (Gibbons-Lab/2021_microbiome_course_data), a genome-scale metabolic model of an organism or community that the file does not name: 13 reactions and 17 genes.
The model file names no subsystems; reactions are grouped by the subsystem or pathway that their identifiers have in BiGG, VMH, KEGG or MetaCyc, so a group may be only a fragment of its pathway.

1. (S)-alpha-hydroxyglutarate dehydrogenase, EC 1.1.1.272, 1.1.1.399
   (S)-2-Hydroxyglutarate + NAD+ <=> 2-Oxoglutarate + H+ + NADH  (cytosol)
   Genes: k141_918_57

2. D-serine dehydrogenase
   NADP+ + D-Serine <=> 2-Aminomalonate semialdehyde + H+ + NADPH  (cytosol)
   Genes: k141_752_11

3. L-serine dehydrogenase, EC 1.1.1.276
   NADP+ + L-Serine <=> 2-Aminomalonate semialdehyde + H+ + NADPH  (cytosol)
   Genes: k141_752_11

4. Glycerate kinase, EC 2.7.1.165, 2.7.1.31
   ATP + (R)-Glycerate => D-Glycerate 2-phosphate + ADP + H+  (cytosol)
   Genes: k141_1156_228

5. Homoserine dehydrogenase  NADH   irreversible, EC 1.1.1.3
   L-Aspartate 4-semialdehyde + H+ + NADH => L-Homoserine + NAD+  (cytosol)
   Genes: k141_514_23

6. Phosphoglycerate dehydrogenase, EC 1.1.1.95
   3-Phospho-D-glycerate + NAD+ => 3-Phosphohydroxypyruvate + H+ + NADH  (cytosol)
   Genes: k141_1427_64 or k141_336_80 or k141_632_61 or k141_918_57 or (k141_336_80 and k141_918_57)

7. Phosphoserine transaminase, EC 2.6.1.52
   3-Phosphohydroxypyruvate + L-Glutamate => 2-Oxoglutarate + O-Phospho-L-serine  (cytosol)
   Genes: k141_632_62

8. Phosphoserine phosphatase (L-serine), EC 3.1.3.3
   H2O + O-Phospho-L-serine => Phosphate + L-Serine  (cytosol)
   Genes: k141_1649_293

9. Glycine hydroxymethyltransferase, reversible, EC 2.1.2.1
   L-Serine + 5,6,7,8-Tetrahydrofolate <=> Glycine + H2O + 5,10-Methylenetetrahydrofolate  (cytosol)
   Genes: k141_1649_146

10. Glycine C-acetyltransferase, EC 2.3.1.29, 2.3.1.37
   Acetyl-CoA + Glycine <=> L-2-Amino-3-oxobutanoate + CoA  (cytosol)
   Genes: k141_1156_56

11. L-serine deaminase, EC 4.3.1.15, 4.3.1.17, 4.3.1.19
   L-Serine => Ammonium + Pyruvate  (cytosol)
   Genes: k141_1156_286 or k141_907_140

12. D-serine deaminase, EC 4.3.1.18
   D-Serine => Ammonium + Pyruvate  (cytosol)
   Genes: k141_907_140

13. L-threonine dehydrogenase, EC 1.1.1.103
   NAD+ + L-Threonine => L-2-Amino-3-oxobutanoate + H+ + NADH  (cytosol)
   Genes: k141_1015_117 or k141_1156_55 or k141_1428_29 or k141_814_45

Genes: k141_918_57, k141_752_11, k141_1649_146, k141_1156_56, k141_1156_228, k141_514_23, k141_1427_64, k141_336_80, k141_632_61, k141_632_62, k141_1649_293, k141_907_140, k141_1156_286, k141_1015_117, k141_1156_55, k141_1428_29, k141_814_45

Subsystem: Glycine and Serine Metabolism